# Lipoic acid metabolism - Azotobacter vinelandii CA
KEGG pathway avl00785
Organism: Azotobacter vinelandii CA (Prokaryotes > Bacteria > other Gammaproteobacteria > Azotobacter)
Genes are placed on KEGG's reference pathway by orthology. The organism may not use every step.
Class: Metabolism > Metabolism of cofactors and vitamins

Pyruvate oxidation, pyruvate => acetyl-CoA (module M00307, complete in this genome)
Step 1: Pyruvate + Thiamin diphosphate => 2-(alpha-Hydroxyethyl)thiamine diphosphate. Pyruvate + Thiamin diphosphate <=> 2-(alpha-Hydroxyethyl)thiamine diphosphate + CO2 (R00014, EC 1.2.4.1). Catalysed by pyruvate dehydrogenase E1 component subunit alpha: pdhA (AvCA_46170); pyruvate dehydrogenase E1 component subunit beta: pdhB (AvCA_46160); pyruvate dehydrogenase E1 component: aceE (AvCA_44900).
Step 2: 2-(alpha-Hydroxyethyl)thiamine diphosphate + Enzyme N6-(lipoyl)lysine <=> [Dihydrolipoyllysine-residue acetyltransferase] S-acetyldihydrolipoyllysine + Thiamin diphosphate (R03270, EC 1.2.4.1). Catalysed by pyruvate dehydrogenase E1 component subunit alpha: pdhA; pyruvate dehydrogenase E1 component subunit beta: pdhB; pyruvate dehydrogenase E1 component: aceE.
Step 3: [Dihydrolipoyllysine-residue acetyltransferase] S-acetyldihydrolipoyllysine => Acetyl-CoA + Enzyme N6-(dihydrolipoyl)lysine. Acetyl-CoA + Enzyme N6-(dihydrolipoyl)lysine <=> CoA + [Dihydrolipoyllysine-residue acetyltransferase] S-acetyldihydrolipoyllysine (R02569, EC 2.3.1.12). Catalysed by pyruvate dehydrogenase E2 component (dihydrolipoyllysine-residue acetyltransferase): acoC (AvCA_41750), aceF (AvCA_44910).
- Alternative to steps 1-3: Pyruvate => Acetyl-CoA. Pyruvate + CoA + NAD+ <=> Acetyl-CoA + CO2 + NADH + H+ (R00209, EC 1.2.1.104). Catalysed by pyruvate dehydrogenase E1 component subunit alpha: pdhA; pyruvate dehydrogenase E1 component subunit beta: pdhB; pyruvate dehydrogenase E1 component: aceE; dihydrolipoyl dehydrogenase: lpdA (AvCA_29750); pyruvate dehydrogenase E2 component (dihydrolipoyllysine-residue acetyltransferase): acoC, aceF.
Step 4: Enzyme N6-(dihydrolipoyl)lysine <=> Enzyme N6-(lipoyl)lysine. Enzyme N6-(dihydrolipoyl)lysine + NAD+ <=> Enzyme N6-(lipoyl)lysine + NADH + H+ (R07618, EC 1.8.1.4). Catalysed by dihydrolipoyl dehydrogenase: lpdA.

Lipoic acid biosynthesis, plants and bacteria, octanoyl-ACP => dihydrolipoyl-E2/H (module M00881, complete in this genome)
Step 1: Octanoyl-[acp] => [Lipoyl-carrier protein E2]-N6-octanoyl-L-lysine. Octanoyl-[acp] + Lipoyl-carrier protein E2 <=> [Lipoyl-carrier protein E2]-N6-octanoyl-L-lysine + Acyl-carrier protein (R12427, EC 2.3.1.181). Catalysed by lipoyl(octanoyl) transferase: lipB (AvCA_08450).
Step 2: [Lipoyl-carrier protein E2]-N6-octanoyl-L-lysine => Enzyme N6-(dihydrolipoyl)lysine. [Lipoyl-carrier protein E2]-N6-octanoyl-L-lysine + [Fe-S] cluster scaffold protein carrying a [4Fe-4S]2+ cluster + 2 S-Adenosyl-L-methionine + 2 Reduced [2Fe-2S] ferredoxin + 8 H+ <=> Enzyme N6-(dihydrolipoyl)lysine + [Fe-S] cluster scaffold protein + 2 Hydrogen sulfide + 4 Fe2+ + 2 L-Methionine + 2 5'-Deoxyadenosine + 2 Oxidized [2Fe-2S] ferredoxin (R12423, EC 2.8.1.8). Catalysed by lipoyl synthase: lipA (AvCA_08460).
Step 3: From the substrate of step 1: Octanoyl-[acp] => [Glycine cleavage system H]-N6-octanoyl-L-lysine. Octanoyl-[acp] + Glycine cleavage system H <=> [Glycine cleavage system H]-N6-octanoyl-L-lysine + Acyl-carrier protein (R12428, EC 2.3.1.181). Catalysed by lipoyl(octanoyl) transferase: lipB.
Step 4: [Glycine cleavage system H]-N6-octanoyl-L-lysine => Dihydrolipoylprotein. [Glycine cleavage system H]-N6-octanoyl-L-lysine + [Fe-S] cluster scaffold protein carrying a [4Fe-4S]2+ cluster + 2 S-Adenosyl-L-methionine + 2 Reduced [2Fe-2S] ferredoxin + 8 H+ <=> Dihydrolipoylprotein + [Fe-S] cluster scaffold protein + 2 Hydrogen sulfide + 4 Fe2+ + 2 L-Methionine + 2 5'-Deoxyadenosine + 2 Oxidized [2Fe-2S] ferredoxin (R12424, EC 2.8.1.8). Catalysed by lipoyl synthase: lipA.

Glycine cleavage system (module M00621, complete in this genome)
Step 1: Glycine + Lipoylprotein <=> [Protein]-S8-aminomethyldihydrolipoyllysine + CO2 (R03425, EC 1.4.4.2). Catalysed by glycine cleavage system P protein (glycine dehydrogenase): gcvP2 (AvCA_26020), gcvP1 (AvCA_47260).
Step 2: [Protein]-S8-aminomethyldihydrolipoyllysine + Tetrahydrofolate <=> Dihydrolipoylprotein + 5,10-Methylenetetrahydrofolate + Ammonia (R04125, EC 2.1.2.10). Catalysed by glycine cleavage system T protein (aminomethyltransferase): gcvT3 (AvCA_26050), gcvT2 (AvCA_31840), gcvT (AvCA_47280).
Step 3: Dihydrolipoylprotein <=> Lipoylprotein. Dihydrolipoylprotein + NAD+ <=> Lipoylprotein + NADH + H+ (R03815, EC 1.8.1.4). Catalysed by dihydrolipoyl dehydrogenase: lpdA.
Step 4: From the substrate of step 2: Glycine + Tetrahydrofolate => Ammonia + 5,10-Methylenetetrahydrofolate. Glycine + Tetrahydrofolate + NAD+ <=> 5,10-Methylenetetrahydrofolate + Ammonia + CO2 + NADH + H+ (R01221, EC 1.4.1.27). Catalysed by glycine cleavage system P protein (glycine dehydrogenase): gcvP2, gcvP1; dihydrolipoyl dehydrogenase: lpdA; glycine cleavage system T protein (aminomethyltransferase): gcvT3, gcvT2, gcvT; glycine cleavage system H protein: gcvH (AvCA_47270).

Further reactions
- Links Enzyme N6-(dihydrolipoyl)lysine + 2-Methylpropanoyl-CoA and [Dihydrolipoyllysine-residue (2-methylpropanoyl)transferase] S-(2-methylpropanoyl)dihydrolipoyllysine. 2-Methylpropanoyl-CoA + Enzyme N6-(dihydrolipoyl)lysine <=> CoA + [Dihydrolipoyllysine-residue (2-methylpropanoyl)transferase] S-(2-methylpropanoyl)dihydrolipoyllysine (R02662, EC 2.3.1.168). Catalysed by 2-oxoisovalerate dehydrogenase E2 component (dihydrolipoyl transacylase): AvCA_10790.
- Links Enzyme N6-(dihydrolipoyl)lysine + (S)-2-Methylbutanoyl-CoA and [Dihydrolipoyllysine-residue (2-methylpropanoyl)transferase] S-(2-methylbutanoyl)dihydrolipoyllysine. (S)-2-Methylbutanoyl-CoA + Enzyme N6-(dihydrolipoyl)lysine <=> CoA + [Dihydrolipoyllysine-residue (2-methylpropanoyl)transferase] S-(2-methylbutanoyl)dihydrolipoyllysine (R03174, EC 2.3.1.168). Catalysed by 2-oxoisovalerate dehydrogenase E2 component (dihydrolipoyl transacylase): AvCA_10790.
- Links Enzyme N6-(dihydrolipoyl)lysine + 3-Methylbutanoyl-CoA and [Dihydrolipoyllysine-residue (2-methylpropanoyl)transferase] S-(3-methylbutanoyl)dihydrolipoyllysine. 3-Methylbutanoyl-CoA + Enzyme N6-(dihydrolipoyl)lysine <=> CoA + [Dihydrolipoyllysine-residue (2-methylpropanoyl)transferase] S-(3-methylbutanoyl)dihydrolipoyllysine (R04097, EC 2.3.1.168). Catalysed by 2-oxoisovalerate dehydrogenase E2 component (dihydrolipoyl transacylase): AvCA_10790.
- 2-Oxoglutarate + Thiamin diphosphate => 3-Carboxy-1-hydroxypropyl-ThPP. 2-Oxoglutarate + Thiamin diphosphate <=> 3-Carboxy-1-hydroxypropyl-ThPP + CO2 (R00621, EC 1.2.4.2). Catalysed by 2-oxoglutarate dehydrogenase E1 component: sucA (AvCA_29770).
- 3-Carboxy-1-hydroxypropyl-ThPP + Enzyme N6-(lipoyl)lysine <=> [Dihydrolipoyllysine-residue succinyltransferase] S-succinyldihydrolipoyllysine + Thiamin diphosphate (R03316, EC 1.2.4.2). Catalysed by 2-oxoglutarate dehydrogenase E1 component: sucA.
- Links Thiamin diphosphate + 3-Methyl-2-oxobutanoic acid and 2-Methyl-1-hydroxypropyl-ThPP. 3-Methyl-2-oxobutanoic acid + Thiamin diphosphate <=> 2-Methyl-1-hydroxypropyl-ThPP + CO2 (R07599, EC 1.2.4.4). Catalysed by 2-oxoisovalerate dehydrogenase E1 component subunit alpha: AvCA_10770; 2-oxoisovalerate dehydrogenase E1 component subunit beta: AvCA_10780.
- Links 2-Methyl-1-hydroxypropyl-ThPP + Enzyme N6-(lipoyl)lysine and Thiamin diphosphate + [Dihydrolipoyllysine-residue (2-methylpropanoyl)transferase] S-(2-methylpropanoyl)dihydrolipoyllysine. 2-Methyl-1-hydroxypropyl-ThPP + Enzyme N6-(lipoyl)lysine <=> [Dihydrolipoyllysine-residue (2-methylpropanoyl)transferase] S-(2-methylpropanoyl)dihydrolipoyllysine + Thiamin diphosphate (R07600, EC 1.2.4.4). Catalysed by 2-oxoisovalerate dehydrogenase E1 component subunit alpha: AvCA_10770; 2-oxoisovalerate dehydrogenase E1 component subunit beta: AvCA_10780.
- Links Thiamin diphosphate + 4-Methyl-2-oxopentanoate and 3-Methyl-1-hydroxybutyl-ThPP. 4-Methyl-2-oxopentanoate + Thiamin diphosphate <=> 3-Methyl-1-hydroxybutyl-ThPP + CO2 (R07601, EC 1.2.4.4). Catalysed by 2-oxoisovalerate dehydrogenase E1 component subunit alpha: AvCA_10770; 2-oxoisovalerate dehydrogenase E1 component subunit beta: AvCA_10780.
- Links 3-Methyl-1-hydroxybutyl-ThPP + Enzyme N6-(lipoyl)lysine and Thiamin diphosphate + [Dihydrolipoyllysine-residue (2-methylpropanoyl)transferase] S-(3-methylbutanoyl)dihydrolipoyllysine. 3-Methyl-1-hydroxybutyl-ThPP + Enzyme N6-(lipoyl)lysine <=> [Dihydrolipoyllysine-residue (2-methylpropanoyl)transferase] S-(3-methylbutanoyl)dihydrolipoyllysine + Thiamin diphosphate (R07602, EC 1.2.4.4). Catalysed by 2-oxoisovalerate dehydrogenase E1 component subunit alpha: AvCA_10770; 2-oxoisovalerate dehydrogenase E1 component subunit beta: AvCA_10780.
- Links Thiamin diphosphate + (S)-3-Methyl-2-oxopentanoic acid and 2-Methyl-1-hydroxybutyl-ThPP. (S)-3-Methyl-2-oxopentanoic acid + Thiamin diphosphate <=> 2-Methyl-1-hydroxybutyl-ThPP + CO2 (R07603, EC 1.2.4.4). Catalysed by 2-oxoisovalerate dehydrogenase E1 component subunit alpha: AvCA_10770; 2-oxoisovalerate dehydrogenase E1 component subunit beta: AvCA_10780.
- Links 2-Methyl-1-hydroxybutyl-ThPP + Enzyme N6-(lipoyl)lysine and Thiamin diphosphate + [Dihydrolipoyllysine-residue (2-methylpropanoyl)transferase] S-(2-methylbutanoyl)dihydrolipoyllysine. 2-Methyl-1-hydroxybutyl-ThPP + Enzyme N6-(lipoyl)lysine <=> [Dihydrolipoyllysine-residue (2-methylpropanoyl)transferase] S-(2-methylbutanoyl)dihydrolipoyllysine + Thiamin diphosphate (R07604, EC 1.2.4.4). Catalysed by 2-oxoisovalerate dehydrogenase E1 component subunit alpha: AvCA_10770; 2-oxoisovalerate dehydrogenase E1 component subunit beta: AvCA_10780.
- [Dihydrolipoyllysine-residue succinyltransferase] S-glutaryldihydrolipoyllysine => Enzyme N6-(dihydrolipoyl)lysine + Glutaryl-CoA. Glutaryl-CoA + Enzyme N6-(dihydrolipoyl)lysine <=> CoA + [Dihydrolipoyllysine-residue succinyltransferase] S-glutaryldihydrolipoyllysine (R02571, EC 2.3.1.61). Catalysed by 2-oxoglutarate dehydrogenase E2 component (dihydrolipoamide succinyltransferase): sucB (AvCA_29760).
- [Dihydrolipoyllysine-residue succinyltransferase] S-succinyldihydrolipoyllysine => Succinyl-CoA + Enzyme N6-(dihydrolipoyl)lysine. Succinyl-CoA + Enzyme N6-(dihydrolipoyl)lysine <=> CoA + [Dihydrolipoyllysine-residue succinyltransferase] S-succinyldihydrolipoyllysine (R02570, EC 2.3.1.61). Catalysed by 2-oxoglutarate dehydrogenase E2 component (dihydrolipoamide succinyltransferase): sucB.

Modules complete in this genome
- Glycine cleavage system (M00621)
- Pyruvate oxidation, pyruvate => acetyl-CoA (M00307)
- Lipoic acid biosynthesis, plants and bacteria, octanoyl-ACP => dihydrolipoyl-E2/H (M00881)
